One subsystem of E2M01 (sirno/niche_expansion_data), a genome-scale metabolic model of an organism or community that the file does not name: 4 reactions and 3 genes.
The model file names no subsystems; reactions are grouped by the subsystem or pathway that their identifiers have in BiGG, VMH, KEGG or MetaCyc, so a group may be only a fragment of its pathway.

1. Xylanase (endo-acting) (extracellular)
   H2O + Xylan (12 backbone units, 3 glcur side chain) => Xylan (4 backbone units, 1 glcur side chain) + Xylan (8 backbone units, 2 glcur side chain)  (extracellular space)
   Genes: SEED_fig_6666666_289267_peg_1863

2. Xylanase (endo-acting) (extracellular)
   H2O + Xylan (8 backbone units, 2 glcur side chain) => 2 Xylan (4 backbone units, 1 glcur side chain)  (extracellular space)
   Genes: SEED_fig_6666666_289267_peg_1863

3. Exo-xylosidase
   2 H2O + Xylotriose <=> 3 D-Xylose  (cytosol)
   Genes: SEED_fig_6666666_289267_peg_1862 or SEED_fig_6666666_289267_peg_1872

4. Exo-xylosidase
   H2O + Xylobiose <=> 2 D-Xylose  (cytosol)
   Genes: SEED_fig_6666666_289267_peg_1862 or SEED_fig_6666666_289267_peg_1872

Genes: SEED_fig_6666666_289267_peg_1863, SEED_fig_6666666_289267_peg_1862, SEED_fig_6666666_289267_peg_1872

Subsystem: Xylan Metabolism